# Lysine degradation - Mannheimia haemolytica USDA-ARS-USMARC-185
KEGG pathway mht00310
Organism: Mannheimia haemolytica USDA-ARS-USMARC-185 (Prokaryotes > Bacteria > other Gammaproteobacteria > Mannheimia)
Genes are placed on KEGG's reference pathway by orthology. The organism may not use every step.
Only part of this genome's gene assignments is listed here.
Class: Metabolism > Amino acid metabolism

## Reactions
* 5-Oxopentanoate <=> Glutarate. 5-Oxopentanoate + NAD+ + H2O <=> Glutarate + NADH + H+ (R02401, EC 1.2.1.20). Catalysed by succinate-semialdehyde dehydrogenase / glutarate-semialdehyde dehydrogenase: gabD (D648_2340).
* L-Lysine <=> D-Lysine (R00460, EC 5.1.1.10). Catalysed by amino-acid racemase: D648_21430.
* [Dihydrolipoyllysine-residue succinyltransferase] S-glutaryldihydrolipoyllysine => Glutaryl-CoA. Glutaryl-CoA + Enzyme N6-(dihydrolipoyl)lysine <=> CoA + [Dihydrolipoyllysine-residue succinyltransferase] S-glutaryldihydrolipoyllysine (R02571, EC 2.3.1.61). Catalysed by 2-oxoglutarate dehydrogenase E2 component (dihydrolipoamide succinyltransferase): D648_14830.
* Enzyme N6-(dihydrolipoyl)lysine => Enzyme N6-(lipoyl)lysine. Enzyme N6-(dihydrolipoyl)lysine + NAD+ <=> Enzyme N6-(lipoyl)lysine + NADH + H+ (R07618, EC 1.8.1.4). Catalysed by dihydrolipoyl dehydrogenase: lpdA (D648_11600).
